KBase model GCF_000152825.2: Glycine, serine and threonine metabolism
Organism: Parvularcula bermudensis HTCC2503
21 reactions and 24 genes.
The model file names no subsystems; reactions are grouped by the subsystem or pathway that their identifiers have in BiGG, VMH, KEGG or MetaCyc, so a group may be only a fragment of its pathway.

- ATP + L-Aspartate <-> ADP + 4-Phospho-L-aspartate in the cytosol. ATP:L-aspartate 4-phosphotransferase (EC 2.7.2.4), encoded by PB2503_RS12225.
- NADPH + H+ + 4-Phospho-L-aspartate -> NADP + Phosphate + L-Aspartate4-semialdehyde in the cytosol. L-Aspartate-4-semialdehyde:NADP+ oxidoreductase (phosphorylating) (EC 1.2.1.11), encoded by PB2503_RS02900.
- NAD + L-Homoserine <-> NADH + H+ + L-Aspartate4-semialdehyde in the cytosol. L-Homoserine:NAD+ oxidoreductase (EC 1.1.1.3), encoded by PB2503_RS09645.
- NADP + L-Homoserine <-> NADPH + H+ + L-Aspartate4-semialdehyde in the cytosol. L-Homoserine:NADP+ oxidoreductase (EC 1.1.1.3), encoded by PB2503_RS09645.
- ATP + L-Homoserine <-> ADP + H+ + O-Phospho-L-homoserine in the cytosol. ATP:L-homoserine O-phosphotransferase (EC 2.7.1.39), encoded by PB2503_RS01770.
- H2O + O-Phospho-L-homoserine -> Phosphate + L-Threonine in the cytosol. O-phospho-L-homoserine phosphate-lyase (adding water;L-threonine-forming) (EC 4.2.3.1, 4.2.99.2), encoded by PB2503_RS06205.
- L-Threonine -> NH3 + 2-Oxobutyrate in the cytosol. L-threonine ammonia-lyase (2-oxobutanoate-forming) (EC 4.3.1.19), encoded by PB2503_RS05805.
- NAD + L-Threonine <-> NADH + H+ + L-2-Amino-acetoacetate in the cytosol. L-Threonine:NAD+ oxidoreductase (EC 1.1.1.103), encoded by PB2503_RS12175.
- Acetyl-CoA + Glycine <-> CoA + L-2-Amino-acetoacetate in the cytosol. Acetyl-CoA:glycine C-acetyltransferase (EC 2.3.1.29), encoded by PB2503_RS12165.
- L-Threonine <-> Glycine + Acetaldehyde in the cytosol. L-threonine acetaldehyde-lyase (glycine-forming) (EC 4.1.2.5), encoded by PB2503_RS03985.
- H2O + Glycine + 5-10-Methylenetetrahydrofolate <-> L-Serine + Tetrahydrofolate in the cytosol. 5,10-Methylenetetrahydrofolate:glycine hydroxymethyltransferase (EC 2.1.2.1), encoded by PB2503_RS06655.
- Pyruvate + L-Serine <-> L-Alanine + Hydroxypyruvate in the cytosol. L-Serine:pyruvate aminotransferase (EC 2.6.1.51), encoded by PB2503_RS10960.
- L-Serine + Indoleglycerol phosphate -> H2O + L-Tryptophan + Glyceraldehyde3-phosphate in the cytosol. L-serine hydro-lyase [adding 1-C-(indol-3-yl)glycerol 3-phosphate; L-tryptophan and glyceraldehyde-3-phosphate-forming] (EC 4.2.1.20), encoded by PB2503_RS04130 and PB2503_RS04120.
- Tetrahydrofolate + S-Aminomethyldihydrolipoylprotein -> NH3 + 5-10-Methylenetetrahydrofolate + Dihydrolipolprotein in the cytosol. S-aminomethyldihydrolipoylprotein:(6S)-tetrahydrofolate aminomethyltransferase (ammonia-forming) (EC 2.1.2.10), encoded by PB2503_RS06235 and PB2503_RS06240.
- NAD + Dihydrolipolprotein <-> NADH + H+ + Lipoylprotein in the cytosol. dihydrolipoylprotein:NAD+ oxidoreductase (EC 1.8.1.4), encoded by (PB2503_RS04295 and PB2503_RS12625) or PB2503_RS06240 or (PB2503_RS06240 and PB2503_RS06250 and PB2503_RS06245).
- Glycine + H+ + Lipoylprotein -> CO2 + S-Aminomethyldihydrolipoylprotein in the cytosol. glycine:lipoylprotein oxidoreductase (decarboxylating and acceptor-aminomethylating) (EC 1.4.4.2), encoded by PB2503_RS06250 or PB2503_RS06245.
- Glycine + H+ + Succinyl-CoA -> CoA + CO2 + 5-Aminolevulinate in the cytosol. Succinyl-CoA:glycine C-succinyl-transferase(decarboxylating) (EC 2.3.1.37), encoded by PB2503_RS04550.
- H2O + phosphoserine -> Phosphate + L-Serine in the cytosol. O-phospho-L-serine phosphohydrolase (EC 3.1.3.3), encoded by PB2503_RS01365.
- NAD + 3-Phosphoglycerate <-> NADH + H+ + 3-Phosphonooxypyruvate in the cytosol. 3-Phospho-D-glycerate:NAD+ 2-oxidoreductase (EC 1.1.1.95), encoded by PB2503_RS01360.
- 2-Oxoglutarate + phosphoserine <-> L-Glutamate + 3-Phosphonooxypyruvate in the cytosol. 3-Phosphoserine:2-oxoglutarate aminotransferase (EC 2.6.1.52), encoded by PB2503_RS01355.
- NAD + Choline <-> NADH + H+ + Betaine aldehyde in the cytosol. choline dehydrogenase (EC 1.1.1.1), encoded by PB2503_RS10940.